Vitamin B2 metabolism in Cutibacterium acnes J139
Subsystem of AGORA2 Cutibacterium acnes J139, a genome-scale metabolic model of Cutibacterium acnes J139, version 2.01. It holds 13 reactions and 13 genes.

1. 3,4-Dihydroxy-2-butanone-4-phosphate synthase, EC 4.1.99.12
   D-ribulose 5-phosphate(2-) -> 3,4-dihydroxy-2-butanone 4-phosphate + Formate + proton  (cytosol)
   Genes: 679194.3.1921_6.peg

2. riboflavin synthase, EC 2.5.1.9
   4-(1-D-Ribitylamino)-5-aminouracil + 3,4-dihydroxy-2-butanone 4-phosphate -> 6,7-Dimethyl-8-(1-D-ribityl)lumazine + 2 Water + hydrogenphosphate  (cytosol)
   Genes: 679194.3.1920_8.peg

3. riboflavin synthase, EC 2.5.1.9
   2 6,7-Dimethyl-8-(1-D-ribityl)lumazine -> 4-(1-D-Ribitylamino)-5-aminouracil + Riboflavin  (cytosol)
   Genes: 679194.3.1922_10.peg

4. Riboflavin Kinase, EC 2.7.1.26
   ATP + Riboflavin -> ADP + FMN + proton  (cytosol)
   Genes: 679194.3.1493_17_19.peg

5. FMN Adenylyltransferase, EC 2.7.7.2
   ATP + FMN + proton -> Flavin adenine dinucleotide oxidized + Diphosphate  (cytosol)
   Genes: 679194.3.1493_17_19.peg

6. diaminohydroxyphosphoribosylaminopryrimidine deaminase (25drapp), EC 3.5.4.26
   2,5-Diamino-6-(ribosylamino)-4-(3H)-pyrimidinone 5-phosphate + Water + proton -> 5-Amino-6-(5-phosphoribosylamino)uracil + Ammonium  (cytosol)
   Genes: 679194.3.1923_2_5.peg

7. 5-amino-6-(5-phosphoribosylamino)uracil reductase, EC 1.1.1.193
   5-Amino-6-(5-phosphoribosylamino)uracil + proton + Nicotinamide adenine dinucleotide phosphate - reduced -> 5-Amino-6-(5-phosphoribitylamino)uracil + Nicotinamide adenine dinucleotide phosphate  (cytosol)
   Genes: 679194.3.1923_2_5.peg

8. pyrimidine phosphatase, EC 3.1.3.-
   5-Amino-6-(5-phosphoribitylamino)uracil + Water -> 4-(1-D-Ribitylamino)-5-aminouracil + hydrogenphosphate  (cytosol)

9. Ferroxidase, EC 1.16.3.1
   4 Fe2+ + 4 proton + O2 -> 4 Fe3+ + 2 Water  (cytosol)
   Genes: HMPREF9206_RS01910

10. GTP cyclohydrolase II, EC 3.5.4.25
   GTP + 3 Water -> 2,5-Diamino-6-hydroxy-4-(5-phosphoribosylamino)-pyrimidine + Formate + 2 proton + Diphosphate  (cytosol)
   Genes: 679194.3.1921_6.peg

11. diaminohydroxyphosphoribosylaminopyrimidine deaminase, EC 3.5.4.26
   2,5-Diamino-6-hydroxy-4-(5-phosphoribosylamino)-pyrimidine + Water + proton -> 5-Amino-6-(5-phosphoribosylamino)uracil + Ammonium  (cytosol)
   Genes: HMPREF9206_RS01090 and (HMPREF9206_RS01090 or WP_002514517.1)

12. GTP diphosphokinase, EC 2.7.6.5
   ATP + GTP -> AMP + Guanosine 3-diphosphate 5-triphosphate + proton  (cytosol)
   Genes: HMPREF9206_RS06340 or WP_002513547.1

13. 5-Nucleotidase (dTMP), EC 3.1.3.35, 3.1.3.5, 3.1.3.89
   Water + NMN -> hydrogenphosphate + N-Ribosylnicotinamide  (cytosol)
   Genes: HMPREF9206_RS02075 or HMPREF9206_RS02070 or HMPREF9206_RS02080

Genes: 679194.3.1923_2_5.peg, 679194.3.1921_6.peg, HMPREF9206_RS01090, WP_002514517.1, HMPREF9206_RS01910, 679194.3.1493_17_19.peg, HMPREF9206_RS06340, WP_002513547.1, HMPREF9206_RS02075, HMPREF9206_RS02070, HMPREF9206_RS02080, 679194.3.1920_8.peg, 679194.3.1922_10.peg